Glycine, serine, alanine, and threonine metabolism in Enterococcus faecalis SF24397
Subsystem of AGORA2 Enterococcus faecalis SF24397, a genome-scale metabolic model of Enterococcus faecalis SF24397, version 2.01. It holds 11 reactions and 10 genes.

reaction | equation | compartment | EC | gene rule | PMID
aspartate kinase, irreversible | L-aspartate + ATP -> 4-Phospho-L-aspartate + ADP | cytosol | - | 1158618.3.430.peg | -
aspartate-semialdehyde dehydrogenase | L-Aspartate 4-semialdehyde + NADP+ + phosphate <-> 4-Phospho-L-aspartate + H+ + NADPH | cytosol | 1.2.1.11 | 1158618.3.1213_2.peg | -
glycine cleavage complex | S-Aminomethyldihydrolipoylprotein + 5,6,7,8-Tetrahydrofolate -> Dihydrolipolprotein + 5,10-Methylenetetrahydrofolate + Ammonium | cytosol | 2.1.2.10 | unknown gene and UCA_RS13390 | -
glycine-cleavage complex | Dihydrolipolprotein + NAD+ -> H+ + Lipoylprotein + NADH | cytosol | 1.8.1.4 | (UCA_RS13390 and unknown genes and UCA_RS13390 and unknown gene) | -
Glycine Hydroxymethyltransferase, Reversible | L-serine + 5,6,7,8-Tetrahydrofolate <-> Glycine + H2O + 5,10-Methylenetetrahydrofolate | cytosol | 2.1.2.1 | 1158618.3.2253.peg | -
homoserine dehydrogenase (NADH) | L-homoserine + NAD+ <-> L-Aspartate 4-semialdehyde + H+ + NADH | cytosol | 1.1.1.3 | 1158618.3.2159.peg | -
homoserine dehydrogenase (NADPH) | L-homoserine + NADP+ <-> L-Aspartate 4-semialdehyde + H+ + NADPH | cytosol | 1.1.1.3 | 1158618.3.2159.peg | -
homoserine kinase | ATP + L-homoserine -> ADP + H+ + O-phosphonato-L-homoserine(2-) | cytosol | 2.7.1.39 | 1158618.3.2157_6.peg | -
Threonine Synthase | H2O + O-phosphonato-L-homoserine(2-) -> phosphate + L-threonine | cytosol | 4.2.3.1 | 1158618.3.2158.peg | -
3-Phospho-D-glycerateNAD+ 2-oxidoreductase | 3-Phospho-D-glycerate + NAD+ <-> 3-phosphonatooxypyruvate(3-) + H+ + NADH | cytosol | 1.1.1.95 | 1158618.3.2632.peg or 1158618.3.2909.peg | -
serine-pyruvate aminotransferase | Pyruvate + L-serine <-> L-alanine + 3-hydroxypyruvate | cytosol | 2.6.1.51 | UCA_RS16115 and UCA_RS16115 | -

Genes: 1158618.3.1213_2.peg, 1158618.3.430.peg, UCA_RS13390, 1158618.3.2253.peg, 1158618.3.2159.peg, 1158618.3.2157_6.peg, 1158618.3.2632.peg, 1158618.3.2909.peg, UCA_RS16115, 1158618.3.2158.peg